# Thiamine metabolism - Blautia producta
KEGG pathway bpro00730
Organism: Blautia producta (Prokaryotes > Bacteria > Clostridia > Blautia)
The steps and any description are KEGG's general ones. This genome's genes are matched to them by orthology.
Class: Metabolism > Metabolism of cofactors and vitamins

Thiamine salvage pathway, HMP/HET => TMP (module M00899, complete in this genome)
1) 5-(2-Hydroxyethyl)-4-methylthiazole => 4-Methyl-5-(2-phosphooxyethyl)thiazole. ATP + 5-(2-Hydroxyethyl)-4-methylthiazole <=> ADP + 4-Methyl-5-(2-phosphooxyethyl)thiazole (R04448, EC 2.7.1.50). Catalysed by hydroxyethylthiazole kinase: thiM (PMF13cell1_03521).
2) New starting compound: 4-Amino-5-hydroxymethyl-2-methylpyrimidine => 4-Amino-2-methyl-5-(phosphooxymethyl)pyrimidine. ATP + 4-Amino-5-hydroxymethyl-2-methylpyrimidine <=> ADP + 4-Amino-2-methyl-5-(phosphooxymethyl)pyrimidine (R03471, EC 2.7.1.49). Catalysed by hydroxymethylpyrimidine/phosphomethylpyrimidine kinase: thiD (PMF13cell1_03524).
3) 4-Amino-2-methyl-5-(phosphooxymethyl)pyrimidine => 4-Amino-5-hydroxymethyl-2-methylpyrimidine diphosphate. ATP + 4-Amino-2-methyl-5-(phosphooxymethyl)pyrimidine <=> ADP + 4-Amino-5-hydroxymethyl-2-methylpyrimidine diphosphate (R04509, EC 2.7.4.7). Catalysed by hydroxymethylpyrimidine/phosphomethylpyrimidine kinase: thiD.
4) 4-Amino-5-hydroxymethyl-2-methylpyrimidine diphosphate + 4-Methyl-5-(2-phosphooxyethyl)thiazole => Thiamin monophosphate. Reaction R03223. No gene is listed for this step.

Thiamine biosynthesis, prokaryotes, AIR (+ DXP/tyrosine) => TMP/TPP (module M00127, partly present)
1) Sulfur-carrier protein => Adenylyl-[sulfur-carrier protein]. Sulfur-carrier protein + ATP <=> Adenylyl-[sulfur-carrier protein] + Diphosphate (R07459, EC 2.7.7.73). Catalysed by sulfur carrier protein ThiS adenylyltransferase: tcdA_1 (PMF13cell1_01241).
2) Adenylyl-[sulfur-carrier protein] => Thiocarboxy-[sulfur-carrier protein]. [Enzyme]-S-sulfanylcysteine + Adenylyl-[sulfur-carrier protein] + Reduced acceptor <=> AMP + Thiocarboxy-[sulfur-carrier protein] + [Enzyme]-cysteine + Acceptor (R07461, EC 2.8.1.4). Catalysed by tRNA uracil 4-sulfurtransferase: thiI (PMF13cell1_02076).
3) New starting compound: L-Tyrosine => Iminoglycine. L-Tyrosine + S-Adenosyl-L-methionine + Reduced acceptor <=> Iminoglycine + 4-Cresol + 5'-Deoxyadenosine + L-Methionine + Acceptor (R10246, EC 4.1.99.19). Catalysed by 2-iminoacetate synthase: thiH_1 (PMF13cell1_01243), thiH_2 (PMF13cell1_04612).
4) 1-Deoxy-D-xylulose 5-phosphate + Iminoglycine + Thiocarboxy-[sulfur-carrier protein] => 2-[(2R,5Z)-2-Carboxy-4-methylthiazol-5(2H)-ylidene]ethyl phosphate. 1-Deoxy-D-xylulose 5-phosphate + Iminoglycine + Thiocarboxy-[sulfur-carrier protein] <=> 2-[(2R,5Z)-2-Carboxy-4-methylthiazol-5(2H)-ylidene]ethyl phosphate + Sulfur-carrier protein + 2 H2O (R10247, EC 2.8.1.10). Catalysed by thiazole synthase: thiG (PMF13cell1_01242).
5) 2-[(2R,5Z)-2-Carboxy-4-methylthiazol-5(2H)-ylidene]ethyl phosphate => 2-(2-Carboxy-4-methylthiazol-5-yl)ethyl phosphate. Reaction R09977. No gene is listed for this step.
6) New starting compound: Aminoimidazole ribotide => 4-Amino-2-methyl-5-(phosphooxymethyl)pyrimidine. Aminoimidazole ribotide + S-Adenosyl-L-methionine <=> 4-Amino-2-methyl-5-(phosphooxymethyl)pyrimidine + 5'-Deoxyadenosine + L-Methionine + Formate + CO (R03472, EC 4.1.99.17). Catalysed by phosphomethylpyrimidine synthase: thiC (PMF13cell1_01239).
7) 4-Amino-2-methyl-5-(phosphooxymethyl)pyrimidine => 4-Amino-5-hydroxymethyl-2-methylpyrimidine diphosphate. Reaction R04509 (thiD), as in step 3 of module M00899.
8) 4-Amino-5-hydroxymethyl-2-methylpyrimidine diphosphate + 2-(2-Carboxy-4-methylthiazol-5-yl)ethyl phosphate => Thiamin monophosphate. Reaction R10712. No gene is listed for this step.
9) Thiamin monophosphate => Thiamin diphosphate. Reaction R00617. No gene is listed for this step.

Further reactions
  Thiamin monophosphate => Thiamine. Thiamin monophosphate + H2O <=> Thiamine + Orthophosphate (R02135, EC 3.1.3.100). Catalysed by ribosome biogenesis GTPase / thiamine phosphate phosphatase: rsgA (PMF13cell1_04935).
  Thiamine => Thiamin diphosphate. ATP + Thiamine <=> AMP + Thiamin diphosphate (R00619, EC 2.7.6.2). Catalysed by thiamine pyrophosphokinase: thiN (PMF13cell1_04933).
  Thiamin diphosphate => Thiamin monophosphate. Thiamin diphosphate + H2O <=> Thiamin monophosphate + Orthophosphate (R00615, EC 3.6.1.-). Catalysed by ribosome biogenesis GTPase / thiamine phosphate phosphatase: rsgA.
  Thiamin diphosphate => Thiamin triphosphate. Thiamin diphosphate + ADP <=> Thiamin triphosphate + AMP (R11319, EC 2.7.4.3). Catalysed by adenylate kinase: adk (PMF13cell1_01974).
  D-Glyceraldehyde 3-phosphate + Pyruvate => 1-Deoxy-D-xylulose 5-phosphate. Pyruvate + D-Glyceraldehyde 3-phosphate <=> 1-Deoxy-D-xylulose 5-phosphate + CO2 (R05636, EC 2.2.1.7). Catalysed by 1-deoxy-D-xylulose-5-phosphate synthase: dxs_6 (PMF13cell1_04697).
  [Enzyme]-cysteine + L-Cysteine => [Enzyme]-S-sulfanylcysteine. [Enzyme]-cysteine + L-Cysteine <=> [Enzyme]-S-sulfanylcysteine + L-Alanine (R07460, EC 2.8.1.7). Catalysed by cysteine desulfurase: iscS_1 (PMF13cell1_02075), iscS_2 (PMF13cell1_03646), iscS_3 (PMF13cell1_04672).

Modules complete in this genome
  Thiamine salvage pathway, HMP/HET => TMP (M00899)
